Cardiolipin Biosynthesis CL(14:0/18:1(9Z)/18:1(9Z)/22:1(9Z)) (PW009305)

Organism: Saccharomyces cerevisiae S288C
Source: YMDB

Reactions of these enzymes among the pathway's metabolites
1. PA(14:0/18:1(9Z)) + Hydrogen Ion + Cytidine triphosphate => Pyrophosphate + CDP-DG(14:0/18:1(9Z)); enzyme: Phosphatidate cytidylyltransferase (CDS1), Phosphatidate cytidylyltransferase, mitochondrial (TAM41)
2. CDP-DG(14:0/18:1(9Z)) + Glycerol 3-phosphate => PGP(14:0/18:1(9Z)) + Hydrogen Ion + Cytidine monophosphate; enzyme: CDP-diacylglycerol--glycerol-3-phosphate 3-phosphatidyltransferase (PGS1)
3. PGP(14:0/18:1(9Z)) + Water => Phosphate + PG(14:0/18:1(9Z)); enzyme: Phosphatidylglycerophosphatase GEP4, mitochondrial (GEP4)
4. PG(14:0/18:1(9Z)) + CDP-DG(18:1(9Z)/22:1(9Z)) => Cytidine monophosphate + Hydrogen Ion + CL(14:0/18:1(9Z)/18:1(9Z)/22:1(9Z)); enzyme: Cardiolipin synthase (CRD1)
5. CL(14:0/18:1(9Z)/18:1(9Z)/22:1(9Z)) => 1-MLCL(0:0/16:0/16:0/16:0); enzyme: Cld1p (N1P9W4)
6. 2-MLCL(16:0/16:0/16:0/0:0) => CL(14:0/18:1(9Z)/18:1(9Z)/22:1(9Z)); enzyme: Taz1p (N1NWI7)

Proteins
Probable 1-acyl-sn-glycerol-3-phosphate acyltransferase (SLC1, YDL052C, P33333); Glycerol-3-phosphate O-acyltransferase 1 (GPT1, YBL011W, P32784); Glycerol-3-phosphate O-acyltransferase 2 (GPT2, YKR067W, P36148); Lysophospholipid acyltransferase (ALE1, YOR175C, Q08548); CDP-diacylglycerol--glycerol-3-phosphate 3-phosphatidyltransferase (PGS1, YCL004W, P25578); Phosphatidate cytidylyltransferase (CDS1, YBR029C, P38221); Cardiolipin synthase (CRD1, YDL142C, Q07560); Lipase 5 (TGL5, YOR081C, Q12043); Lipase 4 (TGL4, YKR089C, P36165); Phosphatidylglycerophosphatase GEP4, mitochondrial (GEP4, YHR100C, P38812); Taz1p (N1NWI7); Cld1p (N1P9W4); Mitochondrial distribution and morphology protein 35 (MDM35, YKL053C-A, O60200); Mitochondrial distribution and morphology protein 10 (MDM10, YAL010C, P18409); Maintenance of mitochondrial morphology protein 1 (MMM1, YLL006W, P41800); Mitochondrial distribution and morphology protein 34 (MDM34, YGL219C, P53083); Phosphatidate cytidylyltransferase, mitochondrial (TAM41, YGR046W, P53230); Protein UPS1, mitochondrial (UPS1, YLR193C, Q05776); Lysophosphatidic acid:oleoyl-CoA acyltransferase 1 (LOA1, YPR139C, Q06508); Mitochondrial distribution and morphology protein 12 (MDM12, YOL009C, Q92328)

Metabolites
Coenzyme A; Glycerol 3-phosphate; Pyrophosphate; LPA(16:0/0:0); Cytidine triphosphate; Palmityl-CoA; Dihydroxyacetone phosphate; Cytidine monophosphate; NADPH; NADP; hexadec-2-enoyl-CoA; palmitoyl-CoA; hydron; water; phosphate; PA(16:0/16:1(9Z)); CL(14:0/18:1(9Z)/18:1(9Z)/22:1(9Z)); 1-MLCL(0:0/16:0/16:0/16:0); 2-MLCL(16:0/16:0/16:0/0:0); CDP-DG(14:0/18:1(9Z)); CDP-DG(18:1(9Z)/22:1(9Z)); PA(14:0/18:1(9Z)); PGP(14:0/18:1(9Z)); PG(14:0/18:1(9Z)); Glycerone phosphate